AGORA2 Escherichia coli O91: Pentose and glucuronate interconversions
Organism: Escherichia coli O91
16 reactions and 15 genes.

1. arabinose-5-phosphate isomerase (A5PISO), EC 5.3.1.13
   D-ribulose 5-phosphate(2-) ⇌ D-Arabinose 5-phosphate  (cytosol)
   Genes: I120_RS0115960 or I120_RS0115955 or I120_RS0124270

2. altronate hydrolase (ALTRH), EC 4.2.1.7
   D-Altronate → 2-Dehydro-3-deoxy-D-gluconate + H2O  (cytosol)
   Genes: I120_RS0109375

3. 2-dehydro-3-deoxygluconokinase (DDGLK), EC 2.7.1.178, 2.7.1.45
   2-Dehydro-3-deoxy-D-gluconate + ATP → 2-Dehydro-3-deoxy-D-gluconate 6-phosphate + ADP + H+  (cytosol)
   Genes: I120_RS0122580

4. L-arabinose isomerase (ARAI), EC 5.3.1.4
   L-arabinose ⇌ L-Ribulose  (cytosol)
   Genes: I120_RS0107355

5. glucuronate isomerase (D-glucuronate) (GUI1), EC 5.3.1.12
   D-glucuronate ⇌ D-Fructuronate  (cytosol)
   Genes: I120_RS0109380

6. Mannonate oxidoreductase (MANAO), EC 1.1.1.57
   D-Mannonate + NAD+ ⇌ D-Fructuronate + H+ + NADH  (cytosol)
   Genes: I120_RS0104330 or I120_RS0112890

7. glucuronate isomerase (D-galacturonate) (GUI2), EC 5.3.1.12
   D-Galacturonate ⇌ D-Tagaturonate  (cytosol)
   Genes: I120_RS0109380

8. tagaturonate reductase (TAGURr), EC 1.1.1.58
   D-Altronate + NAD+ ⇌ H+ + NADH + D-Tagaturonate  (cytosol)

9. 3-keto-L-gulonate 6-phosphate decarboxylase (KG6PDC), EC 4.1.1.85
   3-keto-L-gulonate-6-phosphate + H+ → CO2 + L-Xylulose 5-phosphate  (cytosol)
   Genes: I120_RS0114225

10. L-ribulose-5-phosphate 3-epimerase (RB5PE), EC 5.1.3.22, 5.-.-.-
   L-Ribulose 5-phosphate ⇌ L-Xylulose 5-phosphate  (cytosol)
   Genes: 1055539.4.1932_38.peg

11. D-mannonate hydrolyase (MNNH), EC 4.2.1.8
   D-Mannonate → 2-Dehydro-3-deoxy-D-gluconate + H2O  (cytosol)
   Genes: I120_RS0112895

12. L-ribulose-phosphate 4-epimerase (RBP4E), EC 5.1.3.4
   L-Ribulose 5-phosphate ⇌ D-xylulose 5-phosphate(2-)  (cytosol)

13. Rhamnulokinase (RMK2), EC 2.7.1.5
   ATP + L-xylulose ⇌ ADP + H+ + L-Xylulose 1-phosphate  (cytosol)
   Genes: I120_RS0118925

14. xylose isomerase (XYLI1), EC 5.3.1.5
   aldehydo-D-xylose ⇌ D-xylulose  (cytosol)
   Genes: I120_RS0119275

15. 3-Dehydro-L-gulonate:NAD+ 2-oxidoreductase (3DGUR), EC 1.1.1.130
   3-dehydro-L-gulonate + NADP+ ⇌ (4R,5S)-4,5,6-trihydroxy-2,3-dioxohexanoate + H+ + NADPH  (cytosol)
   Genes: I120_RS0119325

16. 2,3 dioxo-L-gulonate reductase (DOGULNR), EC 1.1.1.-
   (4R,5S)-4,5,6-trihydroxy-2,3-dioxohexanoate + H+ + NADH → 3-dehydro-L-gulonate + NAD+  (cytosol)
   Genes: I120_RS0119325